One subsystem of ecModel (SysBioChalmers/EnzymeConstrained_humanModels), a genome-scale metabolic model of Homo sapiens: 436 reactions and 143 genes (part 1 of 2).

1. (No1)
   ATP [mitochondria] + H2O [mitochondria] + 6.6934e-07 prot_Q9BY32 [extracellular] -> AMP [mitochondria] + H+ [mitochondria] + PPi [mitochondria]
   Genes: ITPA

2. (arm)
   ADP + H2O -> pmet_HMR_3999  (extracellular)
   Genes: ENTPD1 or ENTPD3

3. (No1)
   3.5935e-06 prot_P49961 + pmet_HMR_3999 -> AMP + H+ + Pi  (extracellular)
   Genes: ENTPD1

4. (No2)
   3.5935e-06 prot_O75355 + pmet_HMR_3999 -> AMP + H+ + Pi  (extracellular)
   Genes: ENTPD3

5. (No1)
   ATP [cytosol] + thymidine [cytosol] + 9.8503e-07 prot_P04183 [extracellular] -> ADP [cytosol] + dTMP [cytosol] + H+ [cytosol]
   Genes: TK1

6. (arm)
   H2O + UTP -> pmet_HMR_4061  (extracellular)
   Genes: ENTPD1 or ENTPD3

7. (No1)
   2.6864e-06 prot_P49961 + pmet_HMR_4061 -> H+ + Pi + UDP  (extracellular)
   Genes: ENTPD1

8. (No2)
   2.6864e-06 prot_O75355 + pmet_HMR_4061 -> H+ + Pi + UDP  (extracellular)
   Genes: ENTPD3

9. (arm)
   adenosine + ATP -> pmet_HMR_4083  (mitochondria)
   Genes: ADK or DCK

10. (No1)
   0.00055556 prot_P55263 [extracellular] + pmet_HMR_4083 [mitochondria] -> ADP [mitochondria] + AMP [mitochondria] + H+ [mitochondria]
   Genes: ADK

11. (No2)
   0.00069444 prot_P27707 [extracellular] + pmet_HMR_4083 [mitochondria] -> ADP [mitochondria] + AMP [mitochondria] + H+ [mitochondria]
   Genes: DCK

12. (arm)
   GTP + H2O -> pmet_HMR_4136  (extracellular)
   Genes: DNM2 or DNM1L or EEF1A2 or DNM1 or ENTPD1 or EFL1 or EEF1A1 or GFM2 or EEF2 or ENTPD3 or GFM1 or CANT1 or TUFM or ENTPD5 or ENTPD4 or ENTPD6 or DNM3

13. (No1)
   pmet_HMR_4136 + 0.00015873 prot_P50570 -> GDP + H+ + Pi  (extracellular)
   Genes: DNM2

14. (No2)
   pmet_HMR_4136 + 0.00015873 prot_O00429 -> GDP + H+ + Pi  (extracellular)
   Genes: DNM1L

15. (No3)
   pmet_HMR_4136 + 0.00015873 prot_Q05639 -> GDP + H+ + Pi  (extracellular)
   Genes: EEF1A2

16. (No4)
   pmet_HMR_4136 + 0.00015873 prot_Q05193 -> GDP + H+ + Pi  (extracellular)
   Genes: DNM1

17. (No5)
   3.4336e-06 prot_P49961 + pmet_HMR_4136 -> GDP + H+ + Pi  (extracellular)
   Genes: ENTPD1

18. (No6)
   pmet_HMR_4136 + 0.00015873 prot_Q7Z2Z2 -> GDP + H+ + Pi  (extracellular)
   Genes: EFL1

19. (No7)
   pmet_HMR_4136 + 0.00015873 prot_P68104 -> GDP + H+ + Pi  (extracellular)
   Genes: EEF1A1

20. (No8)
   pmet_HMR_4136 + 0.00015873 prot_Q969S9 -> GDP + H+ + Pi  (extracellular)
   Genes: GFM2

21. (No9)
   pmet_HMR_4136 + 0.00015873 prot_P13639 -> GDP + H+ + Pi  (extracellular)
   Genes: EEF2

22. (No10)
   3.4336e-06 prot_O75355 + pmet_HMR_4136 -> GDP + H+ + Pi  (extracellular)
   Genes: ENTPD3

23. (No11)
   pmet_HMR_4136 + 0.00015873 prot_Q96RP9 -> GDP + H+ + Pi  (extracellular)
   Genes: GFM1

24. (No12)
   1.1671e-06 prot_Q8WVQ1 + pmet_HMR_4136 -> GDP + H+ + Pi  (extracellular)
   Genes: CANT1

25. (No13)
   pmet_HMR_4136 + 0.00015873 prot_P49411 -> GDP + H+ + Pi  (extracellular)
   Genes: TUFM

26. (No14)
   7.2527e-08 prot_O75356 + pmet_HMR_4136 -> GDP + H+ + Pi  (extracellular)
   Genes: ENTPD5

27. (No15)
   1.1671e-06 prot_Q9Y227 + pmet_HMR_4136 -> GDP + H+ + Pi  (extracellular)
   Genes: ENTPD4

28. (No16)
   1.1671e-06 prot_O75354 + pmet_HMR_4136 -> GDP + H+ + Pi  (extracellular)
   Genes: ENTPD6

29. (No17)
   pmet_HMR_4136 + 0.00015873 prot_Q9UQ16 -> GDP + H+ + Pi  (extracellular)
   Genes: DNM3

30. (arm)
   ATP + cytidine -> pmet_HMR_4180  (cytosol)
   Genes: UCK1 or UCK2 or UCKL1

31. (No1)
   8.6806e-05 prot_Q9HA47 [extracellular] + pmet_HMR_4180 [cytosol] -> ADP [cytosol] + CMP [cytosol] + H+ [cytosol]
   Genes: UCK1

32. (No2)
   8.6806e-05 prot_Q9BZX2 [extracellular] + pmet_HMR_4180 [cytosol] -> ADP [cytosol] + CMP [cytosol] + H+ [cytosol]
   Genes: UCK2

33. (No3)
   8.6806e-05 prot_Q9NWZ5 [extracellular] + pmet_HMR_4180 [cytosol] -> ADP [cytosol] + CMP [cytosol] + H+ [cytosol]
   Genes: UCKL1

34. (arm)
   ATP + H+ + sulfate -> pmet_HMR_4185  (cytosol)
   Genes: PAPSS1 or PAPSS2

35. (No1)
   pmet_HMR_4185 [cytosol] + 6.3131e-05 prot_O43252 [extracellular] -> adenylyl sulfate [cytosol] + PPi [cytosol]
   Genes: PAPSS1

36. (arm)
   adenylyl sulfate + ATP -> pmet_HMR_4186  (cytosol)
   Genes: PAPSS1 or PAPSS2

37. (No1)
   6.3131e-05 prot_O43252 [extracellular] + pmet_HMR_4186 [cytosol] -> ADP [cytosol] + H+ [cytosol] + PAPS [cytosol]
   Genes: PAPSS1

38. (No2)
   6.3131e-05 prot_O95340 [extracellular] + pmet_HMR_4186 [cytosol] -> ADP [cytosol] + H+ [cytosol] + PAPS [cytosol]
   Genes: PAPSS2

39. (No2)
   pmet_HMR_4185 [cytosol] + 6.3131e-05 prot_O95340 [extracellular] -> adenylyl sulfate [cytosol] + PPi [cytosol]
   Genes: PAPSS2

40. (arm)
   H2O + IDP -> pmet_HMR_4342  (extracellular)
   Genes: ENTPD1 or ENTPD3 or CANT1 or ENTPD5 or ENTPD4 or ENTPD6

41. (No1)
   3.4766e-06 prot_P49961 + pmet_HMR_4342 -> H+ + IMP + Pi  (extracellular)
   Genes: ENTPD1

42. (No2)
   3.4766e-06 prot_O75355 + pmet_HMR_4342 -> H+ + IMP + Pi  (extracellular)
   Genes: ENTPD3

43. (No3)
   1.1671e-06 prot_Q8WVQ1 + pmet_HMR_4342 -> H+ + IMP + Pi  (extracellular)
   Genes: CANT1

44. (No4)
   7.2527e-08 prot_O75356 + pmet_HMR_4342 -> H+ + IMP + Pi  (extracellular)
   Genes: ENTPD5

45. (No5)
   1.1671e-06 prot_Q9Y227 + pmet_HMR_4342 -> H+ + IMP + Pi  (extracellular)
   Genes: ENTPD4

46. (No6)
   1.1671e-06 prot_O75354 + pmet_HMR_4342 -> H+ + IMP + Pi  (extracellular)
   Genes: ENTPD6

47. (No1)
   ATP [mitochondria] + thymidine [mitochondria] + 9.8503e-07 prot_O00142 [extracellular] -> ADP [mitochondria] + dTMP [mitochondria] + H+ [mitochondria]
   Genes: TK2

48. (No1)
   ATP [mitochondria] + deoxyguanosine [mitochondria] + 9.2593e-05 prot_Q16854 [extracellular] -> ADP [mitochondria] + dGMP [mitochondria] + H+ [mitochondria]
   Genes: DGUOK

49. (No1)
   ATP [cytosol] + deoxyadenosine [cytosol] + 1.5432e-06 prot_P00813 [extracellular] -> ADP [cytosol] + dAMP [cytosol] + H+ [cytosol]
   Genes: ADA

50. (No1)
   10-formyl-THF [cytosol] + GAR [cytosol] + 3.7037e-05 prot_P22102 [extracellular] -> H+ [cytosol] + N-formyl-GAR [cytosol] + THF [cytosol]
   Genes: GART

51. (arm)
   AMP + H2O -> pmet_HMR_7713  (lysosome)
   Genes: NT5C2 or NT5C3A or NT5C or NT5E or NT5C3B or NT5M

52. (No1)
   9.6117e-07 prot_P49902 [extracellular] + pmet_HMR_7713 [lysosome] -> adenosine [lysosome] + Pi [lysosome]
   Genes: NT5C2

53. (No2)
   9.6117e-07 prot_Q9H0P0 [extracellular] + pmet_HMR_7713 [lysosome] -> adenosine [lysosome] + Pi [lysosome]
   Genes: NT5C3A

54. (No3)
   5.5556e-06 prot_Q8TCD5 [extracellular] + pmet_HMR_7713 [lysosome] -> adenosine [lysosome] + Pi [lysosome]
   Genes: NT5C

55. (No4)
   9.6117e-07 prot_P21589 [extracellular] + pmet_HMR_7713 [lysosome] -> adenosine [lysosome] + Pi [lysosome]
   Genes: NT5E

56. (No5)
   9.6117e-07 prot_Q969T7 [extracellular] + pmet_HMR_7713 [lysosome] -> adenosine [lysosome] + Pi [lysosome]
   Genes: NT5C3B

57. (No6)
   5.5556e-06 prot_Q9NPB1 [extracellular] + pmet_HMR_7713 [lysosome] -> adenosine [lysosome] + Pi [lysosome]
   Genes: NT5M

58. (arm)
   H2O + UMP -> pmet_HMR_7716  (lysosome)
   Genes: NT5C2 or NT5C3A or NT5C or NT5E or NT5C3B or NT5M

59. (No1)
   9.6117e-07 prot_P49902 [extracellular] + pmet_HMR_7716 [lysosome] -> Pi [lysosome] + uridine [lysosome]
   Genes: NT5C2

60. (No2)
   9.6117e-07 prot_Q9H0P0 [extracellular] + pmet_HMR_7716 [lysosome] -> Pi [lysosome] + uridine [lysosome]
   Genes: NT5C3A

61. (No3)
   2.8607e-07 prot_Q8TCD5 [extracellular] + pmet_HMR_7716 [lysosome] -> Pi [lysosome] + uridine [lysosome]
   Genes: NT5C

62. (No4)
   9.6117e-07 prot_P21589 [extracellular] + pmet_HMR_7716 [lysosome] -> Pi [lysosome] + uridine [lysosome]
   Genes: NT5E

63. (No5)
   9.6117e-07 prot_Q969T7 [extracellular] + pmet_HMR_7716 [lysosome] -> Pi [lysosome] + uridine [lysosome]
   Genes: NT5C3B

64. (No6)
   2.8607e-07 prot_Q9NPB1 [extracellular] + pmet_HMR_7716 [lysosome] -> Pi [lysosome] + uridine [lysosome]
   Genes: NT5M

65. (arm)
   CMP + H2O -> pmet_HMR_7721  (lysosome)
   Genes: NT5C2 or NT5C3A or NT5C or NT5E or NT5C3B or NT5M

66. (No1)
   9.6117e-07 prot_P49902 [extracellular] + pmet_HMR_7721 [lysosome] -> cytidine [lysosome] + Pi [lysosome]
   Genes: NT5C2

67. (No2)
   9.6117e-07 prot_Q9H0P0 [extracellular] + pmet_HMR_7721 [lysosome] -> cytidine [lysosome] + Pi [lysosome]
   Genes: NT5C3A

68. (No3)
   2.8607e-07 prot_Q8TCD5 [extracellular] + pmet_HMR_7721 [lysosome] -> cytidine [lysosome] + Pi [lysosome]
   Genes: NT5C

69. (No4)
   9.6117e-07 prot_P21589 [extracellular] + pmet_HMR_7721 [lysosome] -> cytidine [lysosome] + Pi [lysosome]
   Genes: NT5E

70. (No5)
   9.6117e-07 prot_Q969T7 [extracellular] + pmet_HMR_7721 [lysosome] -> cytidine [lysosome] + Pi [lysosome]
   Genes: NT5C3B

71. (No6)
   2.8607e-07 prot_Q9NPB1 [extracellular] + pmet_HMR_7721 [lysosome] -> cytidine [lysosome] + Pi [lysosome]
   Genes: NT5M

72. (arm)
   dTMP + H2O -> pmet_HMR_7725  (lysosome)
   Genes: NT5C2 or NT5C3A or NT5C or NT5E or NT5C3B or NT5M

73. (No1)
   9.6117e-07 prot_P49902 [extracellular] + pmet_HMR_7725 [lysosome] -> Pi [lysosome] + thymidine [lysosome]
   Genes: NT5C2

74. (No2)
   9.6117e-07 prot_Q9H0P0 [extracellular] + pmet_HMR_7725 [lysosome] -> Pi [lysosome] + thymidine [lysosome]
   Genes: NT5C3A

75. (No3)
   4.5687e-05 prot_Q8TCD5 [extracellular] + pmet_HMR_7725 [lysosome] -> Pi [lysosome] + thymidine [lysosome]
   Genes: NT5C

76. (No4)
   9.6117e-07 prot_P21589 [extracellular] + pmet_HMR_7725 [lysosome] -> Pi [lysosome] + thymidine [lysosome]
   Genes: NT5E

77. (No5)
   9.6117e-07 prot_Q969T7 [extracellular] + pmet_HMR_7725 [lysosome] -> Pi [lysosome] + thymidine [lysosome]
   Genes: NT5C3B

78. (No6)
   4.5687e-05 prot_Q9NPB1 [extracellular] + pmet_HMR_7725 [lysosome] -> Pi [lysosome] + thymidine [lysosome]
   Genes: NT5M

79. (arm)
   GMP + H2O -> pmet_HMR_7728  (lysosome)
   Genes: NT5C2 or NT5C3A or NT5C or NT5E or NT5C3B or NT5M

80. (No1)
   9.6117e-07 prot_P49902 [extracellular] + pmet_HMR_7728 [lysosome] -> guanosine [lysosome] + Pi [lysosome]
   Genes: NT5C2

81. (No2)
   9.6117e-07 prot_Q9H0P0 [extracellular] + pmet_HMR_7728 [lysosome] -> guanosine [lysosome] + Pi [lysosome]
   Genes: NT5C3A

82. (No3)
   2.8607e-07 prot_Q8TCD5 [extracellular] + pmet_HMR_7728 [lysosome] -> guanosine [lysosome] + Pi [lysosome]
   Genes: NT5C

83. (No4)
   9.6117e-07 prot_P21589 [extracellular] + pmet_HMR_7728 [lysosome] -> guanosine [lysosome] + Pi [lysosome]
   Genes: NT5E

84. (No5)
   9.6117e-07 prot_Q969T7 [extracellular] + pmet_HMR_7728 [lysosome] -> guanosine [lysosome] + Pi [lysosome]
   Genes: NT5C3B

85. (No6)
   2.8607e-07 prot_Q9NPB1 [extracellular] + pmet_HMR_7728 [lysosome] -> guanosine [lysosome] + Pi [lysosome]
   Genes: NT5M

86. (No1)
   ADP [mitochondria] + GDP [mitochondria] + 2.3742e-06 prot_Q9UIJ7 [extracellular] -> AMP [mitochondria] + GTP [mitochondria]
   Genes: AK3

87. (No1)
   2 UDP [cytosol] + 1.4775e-06 prot_P30085 [extracellular] -> UMP [cytosol] + UTP [cytosol]
   Genes: CMPK1

88. (reversible) (No1)
   CTP [cytosol] + UMP [cytosol] + 1.4775e-06 prot_P30085 [extracellular] -> CDP [cytosol] + UDP [cytosol]
   Genes: CMPK1

89. (No1)
   CDP [cytosol] + GDP [cytosol] + 7.3099e-06 prot_P30085 [extracellular] -> CMP [cytosol] + GTP [cytosol]
   Genes: CMPK1

90. (No1)
   ADP [cytosol] + CDP [cytosol] + 1.4775e-06 prot_P30085 [extracellular] -> ATP [cytosol] + CMP [cytosol]
   Genes: CMPK1

91. (arm)
   0.18 ADP + 0.3 CDP + 0.34 GDP + 0.18 UDP -> pmet_HMR_7162  (cytosol)
   Genes: (POLR3G or POLR3GL) and (PAPOLA or PAPOLG or TENT2) and (TUT7 or TUT4 or TUT1) and (ENSG00000181222 or ENSG00000284832) and (POLR3E or ENSG00000284282) and (POLR1H or ENSG00000206502 or ENSG00000224859 or ENSG00000233795 or ENSG00000235176 or ENSG00000235443 or ENSG00000236808 or ENSG00000236949) and POLR2J and POLR3B and POLR2B and POLR1A and POLR2E and POLRMT and POLR2F and POLR3H and POLR2C and POLR2I and MTPAP and POLR1B and POLR3F and POLR1E and POLR2D and POLR2K and POLR3A and POLR3K and POLR2H and POLR2G and POLR3D and POLR1C and POLR2L and POLR3C and ENSG00000186184

92. (No1)
   0.0015432 prot_O15318 [extracellular] + pmet_HMR_7162 [cytosol] -> Pi [cytosol] + RNA [cytosol]
   Genes: POLR3G

93. (arm)
   H2O + RNA -> pmet_HMR_7164  (cytosol)
   Genes: (RAD1 and RAD9A) or ENSG00000164053 or TREX1

94. (No1)
   0.0010643 prot_O60671 [extracellular] + 0.0010643 prot_Q99638 [extracellular] + pmet_HMR_7164 [cytosol] -> 0.18 AMP [cytosol] + 0.3 CMP [cytosol] + 0.34 GMP [cytosol] + 0.18 UMP [cytosol]
   Genes: RAD1 and RAD9A

95. (reversible) (No1)
   UMP [cytosol] + UTP [cytosol] + 1.4775e-06 prot_P30085 [extracellular] -> 2 UDP [cytosol]
   Genes: CMPK1

96. (reversible) (No1)
   GTP [cytosol] + UMP [cytosol] + 1.4775e-06 prot_P30085 [extracellular] -> GDP [cytosol] + UDP [cytosol]
   Genes: CMPK1

97. (reversible) (No1)
   dATP [cytosol] + UMP [cytosol] + 1.4775e-06 prot_P30085 [extracellular] -> dADP [cytosol] + UDP [cytosol]
   Genes: CMPK1

98. (No1)
   dADP [cytosol] + UDP [cytosol] + 1.4775e-06 prot_P30085 [extracellular] -> dATP [cytosol] + UMP [cytosol]
   Genes: CMPK1

99. (arm)
   0.3 dATP + 0.2 dCTP + 0.2 dGTP + 0.3 dTTP -> pmet_HMR_7160  (cytosol)
   Genes: (POLE4 and POLE3) or (POLD1 and POLD3 and POLD2 and POLD4) or (POLA2 and POLA1) or (POLA2 and POLD1 and POLD3 and POLE2 and POLA1 and POLD2 and POLE4 and POLE3 and POLD4 and POLE) or REV3L or POLQ or POLB or POLI or RFC5 or TENT4A or POLK or POLM or MYBBP1A or POLG or POLL or POLH or POLG2

100. (No1)
   pmet_HMR_7160 [cytosol] + 0.0067751 prot_Q9NR33 [extracellular] + 0.0067751 prot_Q9NRF9 [extracellular] -> DNA [cytosol] + PPi [cytosol]
   Genes: POLE4 and POLE3

101. (arm)
   DNA + H2O -> pmet_HMR_7163  (cytosol)
   Genes: (RAD1 and RAD9A) or ENSG00000164053 or TREX1

102. (No1)
   pmet_HMR_7163 [cytosol] + 0.0010643 prot_O60671 [extracellular] + 0.0010643 prot_Q99638 [extracellular] -> 0.3 dAMP [cytosol] + 0.2 dCMP [cytosol] + 0.2 dGMP [cytosol] + 0.3 dTMP [cytosol]
   Genes: RAD1 and RAD9A

103. (No1)
   dCMP [cytosol] + H2O [cytosol] + 2.8935e-07 prot_P32321 [extracellular] -> dUMP [cytosol] + NH3 [cytosol]
   Genes: DCTD

104. (reversible) (No1)
   ATP [cytosol] + dUMP [cytosol] + 5.787e-05 prot_P23919 [extracellular] -> ADP [cytosol] + dUDP [cytosol]
   Genes: DTYMK

105. (No1)
   dUDP [cytosol] + H2O [cytosol] + 4.2735e-06 prot_P33316 [extracellular] -> dUMP [cytosol] + H+ [cytosol] + Pi [cytosol]
   Genes: DUT

106. (No1)
   ADP [cytosol] + dUDP [cytosol] + 5.787e-05 prot_P23919 [extracellular] -> ATP [cytosol] + dUMP [cytosol]
   Genes: DTYMK

107. (reversible) (No1)
   dCMP [cytosol] + dGTP [cytosol] + 3.8052e-06 prot_P30085 [extracellular] -> dCDP [cytosol] + dGDP [cytosol]
   Genes: CMPK1

108. (No1)
   dCDP [cytosol] + H2O [cytosol] + 2.9869e-05 prot_Q9H773 [extracellular] -> dCMP [cytosol] + H+ [cytosol] + Pi [cytosol]
   Genes: DCTPP1

109. (reversible) (No1)
   dCMP [cytosol] + dCTP [cytosol] + 3.8052e-06 prot_P30085 [extracellular] -> 2 dCDP [cytosol]
   Genes: CMPK1

110. (No1)
   dCDP [cytosol] + UDP [cytosol] + 1.4775e-06 prot_P30085 [extracellular] -> dCTP [cytosol] + UMP [cytosol]
   Genes: CMPK1

111. (reversible) (No1)
   dCTP [cytosol] + UMP [cytosol] + 1.4775e-06 prot_P30085 [extracellular] -> dCDP [cytosol] + UDP [cytosol]
   Genes: CMPK1

112. (No1)
   dCDP [cytosol] + dGDP [cytosol] + 1.4775e-06 prot_P30085 [extracellular] -> dCMP [cytosol] + dGTP [cytosol]
   Genes: CMPK1

113. (reversible) (No1)
   dATP [cytosol] + dCMP [cytosol] + 3.8052e-06 prot_P30085 [extracellular] -> dADP [cytosol] + dCDP [cytosol]
   Genes: CMPK1

114. (No1)
   dADP [cytosol] + dCDP [cytosol] + 1.4775e-06 prot_P30085 [extracellular] -> dATP [cytosol] + dCMP [cytosol]
   Genes: CMPK1

115. (reversible) (No1)
   CMP [cytosol] + dATP [cytosol] + 2.1368e-06 prot_P30085 [extracellular] -> CDP [cytosol] + dADP [cytosol]
   Genes: CMPK1

116. (No1)
   CDP [cytosol] + UDP [cytosol] + 1.4775e-06 prot_P30085 [extracellular] -> CTP [cytosol] + UMP [cytosol]
   Genes: CMPK1

117. (arm)
   0.18 ATP + 0.3 CTP + 0.34 GTP + 0.18 UTP -> pmet_HMR_7161  (cytosol)
   Genes: (POLR3G or POLR3GL) and (PAPOLA or PAPOLG or TENT2) and (TUT7 or TUT4 or TUT1) and (ENSG00000181222 or ENSG00000284832) and (POLR3E or ENSG00000284282) and (POLR1H or ENSG00000206502 or ENSG00000224859 or ENSG00000233795 or ENSG00000235176 or ENSG00000235443 or ENSG00000236808 or ENSG00000236949) and POLR2J and POLR3B and POLR2B and POLR1A and POLR2E and POLRMT and POLR2F and POLR3H and POLR2C and POLR2I and MTPAP and POLR1B and POLR3F and POLR1E and POLR2D and POLR2K and POLR3A and POLR3K and POLR2H and POLR2G and POLR3D and POLR1C and POLR2L and POLR3C and ENSG00000186184

118. (No1)
   pmet_HMR_7161 [cytosol] + 9.2764e-07 prot_O15318 [extracellular] -> PPi [cytosol] + RNA [cytosol]
   Genes: POLR3G

119. (No2)
   pmet_HMR_7161 [cytosol] + 0.00051546 prot_P51003 [extracellular] + 0.00051546 prot_Q9BT43 [extracellular] -> PPi [cytosol] + RNA [cytosol]
   Genes: POLR3GL and PAPOLA

120. (No3)
   pmet_HMR_7161 [cytosol] + 0.00051546 prot_Q9BWT3 [extracellular] -> PPi [cytosol] + RNA [cytosol]
   Genes: PAPOLG

121. (No4)
   pmet_HMR_7161 [cytosol] + 0.00051546 prot_Q5VYS8 [extracellular] + 0.00051546 prot_Q6PIY7 [extracellular] -> PPi [cytosol] + RNA [cytosol]
   Genes: TENT2 and TUT7

122. (No5)
   pmet_HMR_7161 [cytosol] + 0.091174 prot_Q5TAX3 [extracellular] -> PPi [cytosol] + RNA [cytosol]
   Genes: TUT4

123. (No6)
   pmet_HMR_7161 [cytosol] + 9.2764e-07 prot_P24928 [extracellular] + 9.2764e-07 prot_Q9H6E5 [extracellular] -> PPi [cytosol] + RNA [cytosol]
   Genes: TUT1 and ENSG00000181222

124. (No7)
   pmet_HMR_7161 [cytosol] + 9.2764e-07 prot_Q9NVU0 [extracellular] -> PPi [cytosol] + RNA [cytosol]
   Genes: POLR3E

125. (No8)
   pmet_HMR_7161 [cytosol] + 9.2764e-07 prot_Q9P1U0 [extracellular] -> PPi [cytosol] + RNA [cytosol]
   Genes: POLR1H

126. (No9)
   9.2764e-07 prot_Q9Y535 [extracellular] + pmet_HMR_7161 [cytosol] + 9.2764e-07 prot_O00411 [extracellular] + 9.2764e-07 prot_O14802 [extracellular] + 9.2764e-07 prot_O15160 [extracellular] + 9.2764e-07 prot_O15514 [extracellular] + 9.2764e-07 prot_O95602 [extracellular] + 9.2764e-07 prot_P05423 [extracellular] + 9.2764e-07 prot_P19387 [extracellular] + 9.2764e-07 prot_P19388 [extracellular] + 9.2764e-07 prot_P30876 [extracellular] + 9.2764e-07 prot_P36954 [extracellular] + 9.2764e-07 prot_P52434 [extracellular] + 9.2764e-07 prot_P52435 [extracellular] + 9.2764e-07 prot_P53803 [extracellular] + 9.2764e-07 prot_P61218 [extracellular] + 9.2764e-07 prot_P62487 [extracellular] + 9.2764e-07 prot_P62875 [extracellular] + 9.2764e-07 prot_Q9BUI4 [extracellular] + 9.2764e-07 prot_Q9GZS1 [extracellular] + 9.2764e-07 prot_Q9H1D9 [extracellular] + 9.2764e-07 prot_Q9H9Y6 [extracellular] + 9.2764e-07 prot_Q9NVV4 [extracellular] + 9.2764e-07 prot_Q9NW08 [extracellular] + 9.2764e-07 prot_Q9Y2Y1 [extracellular] -> PPi [cytosol] + RNA [cytosol]

127. (reversible) (No1)
   CTP [cytosol] + dCMP [cytosol] + 3.8052e-06 prot_P30085 [extracellular] -> CDP [cytosol] + dCDP [cytosol]
   Genes: CMPK1

128. (No1)
   CDP [cytosol] + dGDP [cytosol] + 1.4775e-06 prot_P30085 [extracellular] -> CMP [cytosol] + dGTP [cytosol]
   Genes: CMPK1

129. (reversible) (No1)
   dGTP [cytosol] + UMP [cytosol] + 1.4775e-06 prot_P30085 [extracellular] -> dGDP [cytosol] + UDP [cytosol]
   Genes: CMPK1

130. (No1)
   dGDP [cytosol] + UDP [cytosol] + 1.4775e-06 prot_P30085 [extracellular] -> dGTP [cytosol] + UMP [cytosol]
   Genes: CMPK1

131. (reversible) (No1)
   CMP [cytosol] + dGTP [cytosol] + 2.1368e-06 prot_P30085 [extracellular] -> CDP [cytosol] + dGDP [cytosol]
   Genes: CMPK1

132. (No1)
   CDP [cytosol] + dCDP [cytosol] + 1.4775e-06 prot_P30085 [extracellular] -> CTP [cytosol] + dCMP [cytosol]
   Genes: CMPK1

133. (reversible) (No1)
   CMP [cytosol] + CTP [cytosol] + 2.1368e-06 prot_P30085 [extracellular] -> 2 CDP [cytosol]
   Genes: CMPK1

134. (No1)
   2 CDP [cytosol] + 1.4775e-06 prot_P30085 [extracellular] -> CMP [cytosol] + CTP [cytosol]
   Genes: CMPK1

135. (No1)
   CDP [cytosol] + UDP [cytosol] + 1.4775e-06 prot_P30085 [extracellular] -> CMP [cytosol] + UTP [cytosol]
   Genes: CMPK1

136. (reversible) (No1)
   dCMP [cytosol] + UTP [cytosol] + 3.8052e-06 prot_P30085 [extracellular] -> dCDP [cytosol] + UDP [cytosol]
   Genes: CMPK1

137. (No1)
   2 dCDP [cytosol] + 1.4775e-06 prot_P30085 [extracellular] -> dCMP [cytosol] + dCTP [cytosol]
   Genes: CMPK1

138. (reversible) (No1)
   CMP [cytosol] + dCTP [cytosol] + 2.1368e-06 prot_P30085 [extracellular] -> CDP [cytosol] + dCDP [cytosol]
   Genes: CMPK1

139. (No1)
   CDP [cytosol] + dADP [cytosol] + 1.4775e-06 prot_P30085 [extracellular] -> CMP [cytosol] + dATP [cytosol]
   Genes: CMPK1

140. (No1)
   CDP [cytosol] + dCDP [cytosol] + 1.4775e-06 prot_P30085 [extracellular] -> CMP [cytosol] + dCTP [cytosol]
   Genes: CMPK1

141. (No1)
   dCDP [cytosol] + UDP [cytosol] + 1.4775e-06 prot_P30085 [extracellular] -> dCMP [cytosol] + UTP [cytosol]
   Genes: CMPK1

142. (reversible) (No1)
   CMP [cytosol] + UTP [cytosol] + 2.1368e-06 prot_P30085 [extracellular] -> CDP [cytosol] + UDP [cytosol]
   Genes: CMPK1

143. (No2)
   pmet_HMR_7163 [cytosol] + 0.0010643 prot_Q8WXE1 [extracellular] -> 0.3 dAMP [cytosol] + 0.2 dCMP [cytosol] + 0.2 dGMP [cytosol] + 0.3 dTMP [cytosol]
   Genes: ENSG00000164053

144. (No3)
   pmet_HMR_7163 [cytosol] + 0.0010643 prot_Q9NSU2 [extracellular] -> 0.3 dAMP [cytosol] + 0.2 dCMP [cytosol] + 0.2 dGMP [cytosol] + 0.3 dTMP [cytosol]
   Genes: TREX1

145. (No2)
   pmet_HMR_7160 [cytosol] + 0.0067751 prot_P28340 [extracellular] + 0.0067751 prot_P49005 [extracellular] + 0.0067751 prot_Q15054 [extracellular] + 0.0067751 prot_Q9HCU8 [extracellular] -> DNA [cytosol] + PPi [cytosol]
   Genes: POLD1 and POLD3 and POLD2 and POLD4

146. (No3)
   pmet_HMR_7160 [cytosol] + 0.0067751 prot_P09884 [extracellular] + 0.0067751 prot_Q14181 [extracellular] -> DNA [cytosol] + PPi [cytosol]
   Genes: POLA2 and POLA1

147. (No4)
   pmet_HMR_7160 [cytosol] + 0.0067751 prot_Q9NR33 [extracellular] + 0.0067751 prot_Q9NRF9 [extracellular] + 0.0067751 prot_P28340 [extracellular] + 0.0067751 prot_P49005 [extracellular] + 0.0067751 prot_Q15054 [extracellular] + 0.0067751 prot_Q9HCU8 [extracellular] + 0.0067751 prot_P09884 [extracellular] + 0.0067751 prot_Q14181 [extracellular] + 0.0067751 prot_P56282 [extracellular] + 0.0067751 prot_Q07864 [extracellular] -> DNA [cytosol] + PPi [cytosol]
   Genes: POLA2 and POLD1 and POLD3 and POLE2 and POLA1 and POLD2 and POLE4 and POLE3 and POLD4 and POLE

148. (No5)
   pmet_HMR_7160 [cytosol] + 0.0067751 prot_O60673 [extracellular] -> DNA [cytosol] + PPi [cytosol]
   Genes: REV3L

149. (No6)
   pmet_HMR_7160 [cytosol] + 0.0067751 prot_O75417 [extracellular] -> DNA [cytosol] + PPi [cytosol]
   Genes: POLQ

150. (No7)
   pmet_HMR_7160 [cytosol] + 0.0067751 prot_P06746 [extracellular] -> DNA [cytosol] + PPi [cytosol]
   Genes: POLB

151. (No8)
   pmet_HMR_7160 [cytosol] + 0.0067751 prot_Q9UNA4 [extracellular] -> DNA [cytosol] + PPi [cytosol]
   Genes: POLI

152. (No9)
   pmet_HMR_7160 [cytosol] + 0.0067751 prot_P40937 [extracellular] -> DNA [cytosol] + PPi [cytosol]
   Genes: RFC5

153. (No10)
   pmet_HMR_7160 [cytosol] + 0.0015432 prot_Q5XG87 [extracellular] -> DNA [cytosol] + PPi [cytosol]
   Genes: TENT4A

154. (No11)
   pmet_HMR_7160 [cytosol] + 0.0067751 prot_Q9UBT6 [extracellular] -> DNA [cytosol] + PPi [cytosol]
   Genes: POLK

155. (No12)
   pmet_HMR_7160 [cytosol] + 0.0067751 prot_Q9NP87 [extracellular] -> DNA [cytosol] + PPi [cytosol]
   Genes: POLM

156. (No13)
   pmet_HMR_7160 [cytosol] + 0.0067751 prot_Q9BQG0 [extracellular] -> DNA [cytosol] + PPi [cytosol]
   Genes: MYBBP1A

157. (No14)
   pmet_HMR_7160 [cytosol] + 0.0067751 prot_P54098 [extracellular] -> DNA [cytosol] + PPi [cytosol]
   Genes: POLG

158. (No15)
   pmet_HMR_7160 [cytosol] + 0.0067751 prot_Q9UGP5 [extracellular] -> DNA [cytosol] + PPi [cytosol]
   Genes: POLL

159. (No16)
   pmet_HMR_7160 [cytosol] + 0.0067751 prot_Q9Y253 [extracellular] -> DNA [cytosol] + PPi [cytosol]
   Genes: POLH

160. (No17)
   pmet_HMR_7160 [cytosol] + 0.0067751 prot_Q9UHN1 [extracellular] -> DNA [cytosol] + PPi [cytosol]
   Genes: POLG2

161. (No2)
   0.0010643 prot_Q8WXE1 [extracellular] + pmet_HMR_7164 [cytosol] -> 0.18 AMP [cytosol] + 0.3 CMP [cytosol] + 0.34 GMP [cytosol] + 0.18 UMP [cytosol]
   Genes: ENSG00000164053

162. (No3)
   0.0010643 prot_Q9NSU2 [extracellular] + pmet_HMR_7164 [cytosol] -> 0.18 AMP [cytosol] + 0.3 CMP [cytosol] + 0.34 GMP [cytosol] + 0.18 UMP [cytosol]
   Genes: TREX1

163. (No2)
   0.0015432 prot_P51003 [extracellular] + 0.0015432 prot_Q9BT43 [extracellular] + pmet_HMR_7162 [cytosol] -> Pi [cytosol] + RNA [cytosol]
   Genes: POLR3GL and PAPOLA

164. (No3)
   0.0015432 prot_Q9BWT3 [extracellular] + pmet_HMR_7162 [cytosol] -> Pi [cytosol] + RNA [cytosol]
   Genes: PAPOLG

165. (No4)
   0.0015432 prot_Q5VYS8 [extracellular] + 0.0015432 prot_Q6PIY7 [extracellular] + pmet_HMR_7162 [cytosol] -> Pi [cytosol] + RNA [cytosol]
   Genes: TENT2 and TUT7

166. (No5)
   0.30391 prot_Q5TAX3 [extracellular] + pmet_HMR_7162 [cytosol] -> Pi [cytosol] + RNA [cytosol]
   Genes: TUT4

167. (No6)
   0.0015432 prot_P24928 [extracellular] + 0.0015432 prot_Q9H6E5 [extracellular] + pmet_HMR_7162 [cytosol] -> Pi [cytosol] + RNA [cytosol]
   Genes: TUT1 and ENSG00000181222

168. (No7)
   0.0015432 prot_Q9NVU0 [extracellular] + pmet_HMR_7162 [cytosol] -> Pi [cytosol] + RNA [cytosol]
   Genes: POLR3E

169. (No8)
   0.0015432 prot_Q9P1U0 [extracellular] + pmet_HMR_7162 [cytosol] -> Pi [cytosol] + RNA [cytosol]
   Genes: POLR1H

170. (No9)
   0.0015432 prot_Q9Y535 [extracellular] + 0.0015432 prot_O00411 [extracellular] + 0.0015432 prot_O14802 [extracellular] + 0.0015432 prot_O15160 [extracellular] + 0.0015432 prot_O15514 [extracellular] + 0.0015432 prot_O95602 [extracellular] + 0.0015432 prot_P05423 [extracellular] + 0.0015432 prot_P19387 [extracellular] + 0.0015432 prot_P19388 [extracellular] + 0.0015432 prot_P30876 [extracellular] + 0.0015432 prot_P36954 [extracellular] + 0.0015432 prot_P52434 [extracellular] + 0.0015432 prot_P52435 [extracellular] + 0.0015432 prot_P53803 [extracellular] + 0.0015432 prot_P61218 [extracellular] + 0.0015432 prot_P62487 [extracellular] + 0.0015432 prot_P62875 [extracellular] + 0.0015432 prot_Q9BUI4 [extracellular] + 0.0015432 prot_Q9GZS1 [extracellular] + 0.0015432 prot_Q9H1D9 [extracellular] + 0.0015432 prot_Q9H9Y6 [extracellular] + 0.0015432 prot_Q9NVV4 [extracellular] + 0.0015432 prot_Q9NW08 [extracellular] + 0.0015432 prot_Q9Y2Y1 [extracellular] + pmet_HMR_7162 [cytosol] -> Pi [cytosol] + RNA [cytosol]

171. (No1)
   2 UDP [nucleus] + 1.4775e-06 prot_P30085 [extracellular] -> UMP [nucleus] + UTP [nucleus]
   Genes: CMPK1

172. (reversible) (No1)
   CTP [nucleus] + UMP [nucleus] + 1.4775e-06 prot_P30085 [extracellular] -> CDP [nucleus] + UDP [nucleus]
   Genes: CMPK1

173. (No1)
   CDP [nucleus] + UDP [nucleus] + 1.4775e-06 prot_P30085 [extracellular] -> CTP [nucleus] + UMP [nucleus]
   Genes: CMPK1

174. (arm)
   ADP + CTP -> pmet_HMR_7885  (nucleus)
   Genes: NME1-NME2 or NME1 or NME2

175. (No1)
   1.213e-06 prot_P15531 [extracellular] + pmet_HMR_7885 [nucleus] -> ATP [nucleus] + CDP [nucleus]
   Genes: NME1

176. (No1)
   CDP [nucleus] + dGDP [nucleus] + 1.4775e-06 prot_P30085 [extracellular] -> CMP [nucleus] + dGTP [nucleus]
   Genes: CMPK1

177. (arm)
   ADP + dGTP -> pmet_HMR_7888  (nucleus)
   Genes: NME1-NME2 or NME1 or NME2

178. (No1)
   1.9841e-07 prot_P15531 [extracellular] + pmet_HMR_7888 [nucleus] -> ATP [nucleus] + dGDP [nucleus]
   Genes: NME1

179. (No1)
   dGDP [nucleus] + UDP [nucleus] + 1.4775e-06 prot_P30085 [extracellular] -> dGTP [nucleus] + UMP [nucleus]
   Genes: CMPK1

180. (reversible) (No1)
   dGTP [nucleus] + UMP [nucleus] + 1.4775e-06 prot_P30085 [extracellular] -> dGDP [nucleus] + UDP [nucleus]
   Genes: CMPK1

181. (No1)
   dCDP [nucleus] + dGDP [nucleus] + 1.4775e-06 prot_P30085 [extracellular] -> dCMP [nucleus] + dGTP [nucleus]
   Genes: CMPK1

182. (No1)
   ADP [nucleus] + dCMP [nucleus] + H+ [nucleus] + 8.5208e-05 prot_P27707 [extracellular] -> ATP [nucleus] + deoxycytidine [nucleus]
   Genes: DCK

183. (reversible) (No1)
   ATP [nucleus] + deoxycytidine [nucleus] + 0.00069444 prot_P27707 [extracellular] -> ADP [nucleus] + dCMP [nucleus] + H+ [nucleus]
   Genes: DCK

184. (No1)
   dCMP [nucleus] + H+ [nucleus] + UDP [nucleus] + 8.5208e-05 prot_P27707 [extracellular] -> deoxycytidine [nucleus] + UTP [nucleus]
   Genes: DCK

185. (reversible) (No1)
   deoxycytidine [nucleus] + UTP [nucleus] + 0.0015518 prot_P27707 [extracellular] -> dCMP [nucleus] + H+ [nucleus] + UDP [nucleus]
   Genes: DCK

186. (reversible) (No1)
   dCMP [nucleus] + dGTP [nucleus] + 3.8052e-06 prot_P30085 [extracellular] -> dCDP [nucleus] + dGDP [nucleus]
   Genes: CMPK1

187. (No1)
   dCDP [nucleus] + UDP [nucleus] + 1.4775e-06 prot_P30085 [extracellular] -> dCTP [nucleus] + UMP [nucleus]
   Genes: CMPK1

188. (arm)
   ADP + dCTP -> pmet_HMR_7891  (nucleus)
   Genes: NME1-NME2 or NME1 or NME2

189. (No1)
   1.9841e-07 prot_P15531 [extracellular] + pmet_HMR_7891 [nucleus] -> ATP [nucleus] + dCDP [nucleus]
   Genes: NME1

190. (No1)
   2 dCDP [nucleus] + 1.4775e-06 prot_P30085 [extracellular] -> dCMP [nucleus] + dCTP [nucleus]
   Genes: CMPK1

191. (reversible) (No1)
   dCMP [nucleus] + dCTP [nucleus] + 3.8052e-06 prot_P30085 [extracellular] -> 2 dCDP [nucleus]
   Genes: CMPK1

192. (No1)
   dADP [nucleus] + dCDP [nucleus] + 1.4775e-06 prot_P30085 [extracellular] -> dATP [nucleus] + dCMP [nucleus]
   Genes: CMPK1

193. (arm)
   ADP + dATP -> pmet_HMR_7892  (nucleus)
   Genes: NME1-NME2 or NME1 or NME2

194. (No1)
   1.9841e-07 prot_P15531 [extracellular] + pmet_HMR_7892 [nucleus] -> ATP [nucleus] + dADP [nucleus]
   Genes: NME1

195. (No1)
   dADP [nucleus] + UDP [nucleus] + 1.4775e-06 prot_P30085 [extracellular] -> dATP [nucleus] + UMP [nucleus]
   Genes: CMPK1

196. (reversible) (No1)
   dATP [nucleus] + UMP [nucleus] + 1.4775e-06 prot_P30085 [extracellular] -> dADP [nucleus] + UDP [nucleus]
   Genes: CMPK1

197. (No1)
   CDP [nucleus] + dADP [nucleus] + 1.4775e-06 prot_P30085 [extracellular] -> CMP [nucleus] + dATP [nucleus]
   Genes: CMPK1

198. (reversible) (No1)
   dATP [nucleus] + dCMP [nucleus] + 3.8052e-06 prot_P30085 [extracellular] -> dADP [nucleus] + dCDP [nucleus]
   Genes: CMPK1

199. (reversible) (arm)
   ATP + dADP -> pmet_HMR_7892_REV  (nucleus)
   Genes: NME1-NME2 or NME1 or NME2

200. (reversible) (No1)
   1.0522e-06 prot_P15531 [extracellular] + pmet_HMR_7892_REV [nucleus] -> ADP [nucleus] + dATP [nucleus]
   Genes: NME1

201. (reversible) (No1)
   CMP [nucleus] + dATP [nucleus] + 2.1368e-06 prot_P30085 [extracellular] -> CDP [nucleus] + dADP [nucleus]
   Genes: CMPK1

202. (No1)
   ADP [nucleus] + CDP [nucleus] + 1.4775e-06 prot_P30085 [extracellular] -> ATP [nucleus] + CMP [nucleus]
   Genes: CMPK1

203. (No1)
   CDP [nucleus] + dCDP [nucleus] + 1.4775e-06 prot_P30085 [extracellular] -> CTP [nucleus] + dCMP [nucleus]
   Genes: CMPK1

204. (reversible) (No1)
   CTP [nucleus] + dCMP [nucleus] + 3.8052e-06 prot_P30085 [extracellular] -> CDP [nucleus] + dCDP [nucleus]
   Genes: CMPK1

205. (No1)
   CDP [nucleus] + GDP [nucleus] + 7.3099e-06 prot_P30085 [extracellular] -> CMP [nucleus] + GTP [nucleus]
   Genes: CMPK1

206. (No1)
   2 CDP [nucleus] + 1.4775e-06 prot_P30085 [extracellular] -> CMP [nucleus] + CTP [nucleus]
   Genes: CMPK1

207. (reversible) (No1)
   CMP [nucleus] + CTP [nucleus] + 2.1368e-06 prot_P30085 [extracellular] -> 2 CDP [nucleus]
   Genes: CMPK1

208. (No1)
   CDP [nucleus] + UDP [nucleus] + 1.4775e-06 prot_P30085 [extracellular] -> CMP [nucleus] + UTP [nucleus]
   Genes: CMPK1

209. (arm)
   ADP + UTP -> pmet_HMR_7884  (nucleus)
   Genes: NME1-NME2 or NME1 or NME2

210. (No1)
   1.9841e-07 prot_P15531 [extracellular] + pmet_HMR_7884 [nucleus] -> ATP [nucleus] + UDP [nucleus]
   Genes: NME1

211. (No2)
   1.9841e-07 prot_P22392 [extracellular] + pmet_HMR_7884 [nucleus] -> ATP [nucleus] + UDP [nucleus]
   Genes: NME2

Subsystem: Nucleotide metabolism